AGORA2 Parabacteroides johnsonii DSM 18315: genome-scale metabolic model of Parabacteroides johnsonii DSM 18315 (version 2.01)
AGORA2 reconstructs the metabolism of human-associated microbes: drafts from KBase/ModelSEED refined with the DEMETER pipeline (Heinken et al. 2023, PMID 36658342).

The model has 2647 reactions, 2154 metabolites and 780 genes. Metabolites by compartment: cytoplasm 1304, extracellular 425, periplasm 425.
Reactions are grouped by the subsystem they have in other AGORA2 strains.

Subsystems (reactions, genes):
- Transport, periplasmatic: 839, 0
- Exchange/demand reaction: 440, 113
- Drug metabolism: 344, 7
- Glycerophospholipid metabolism: 210, 23
- Fatty acid synthesis: 115, 13
- Nucleotide interconversion: 55, 32
- Folate metabolism: 30, 30
- Lipopolysaccharide biosynthesis: 30, 12
- Cell wall biosynthesis: 29, 15
- Vitamin B12 metabolism: 27, 21
- Glycolysis/gluconeogenesis: 24, 32
- Valine, leucine, and isoleucine metabolism: 22, 16
- Arginine and proline metabolism: 21, 18
- Glycine, serine, alanine, and threonine metabolism: 21, 25
- Peptide metabolism: 18, 5
- Biotin metabolism: 17, 9
- Citric acid cycle: 17, 19
- Pentose phosphate pathway: 17, 20
- NAD metabolism: 15, 11
- Vitamin B6 metabolism: 14, 12
- Pentose and glucuronate interconversions: 14, 18
- Aminosugar metabolism: 14, 23
- Methionine and cysteine metabolism: 14, 19
- Histidine metabolism: 14, 14
- Pyruvate metabolism: 13, 15
- Vitamin B2 metabolism: 13, 10
- Fructose and mannose metabolism: 13, 14
- Purine synthesis: 12, 13
- Starch and sucrose metabolism: 12, 9
- Transport: 12, 0
- CoA synthesis: 11, 13
- Alanine and aspartate metabolism: 11, 20
- Ubiquinone and other terpenoid-quinone biosynthesis: 11, 12
- Pyrimidine synthesis: 11, 17
- Phenylalanine metabolism: 11, 15
- Glutamate metabolism: 11, 16
- Terpenoid backbone biosynthesis: 10, 7
- Lysine metabolism: 9, 9
- Purine catabolism: 9, 6
- Thiamine metabolism: 9, 8
- Tryptophan metabolism: 9, 12
- Respiration: 9, 4
- Reactions with no subsystem: 7, 2
- Inositol phosphate metabolism: 6, 9
- Urea cycle: 6, 5
- Plant polysaccharide degradation: 6, 3
- Pyrimidine catabolism: 6, 6
- Glyoxylate and dicarboxylate metabolism: 6, 6
- Galactose metabolism: 5, 24
- Propanoate metabolism: 5, 7
- Tyrosine metabolism: 4, 8
- Unassigned: 4, 4
- Fatty acid oxidation: 3, 7
- Glutathione metabolism: 3, 6
- Tetrahydrobiopterin metabolism: 3, 2
- Nucleotide salvage pathway: 3, 2
- ROS detoxification: 3, 6
- Cholesterol metabolism: 2, 2
- Nucleotide sugar metabolism: 2, 3
- Others: 2, 2
- Sulfur metabolism: 2, 4
- Aminobenzoate degradation: 1, 3
- Butanoate metabolism: 1, 3
- Phosphonate and phosphinate metabolism: 1, 1
- Beta-alanine metabolism: 1, 1
- Benzoate degradation: 1, 3
- Heparan sulfate degradation: 1, 4
- tRNA Charging: 1, 1
- Miscellaneous: 1, 1
- Squalene and cholesterol synthesis: 1, 1
- Aminophosphonate metabolism: 1, 1
- Heme synthesis: 1, 1
- Lipoate metabolism: 1, 1

Biomass reaction biomass536: 0.0078094 acyl carrier protein + 0.029088 Peptidoglycan polymer (n subunits) + 0.50006 L-alanine + 0.0078094 S-Adenosyl-L-methionine + 0.28827 L-arginine + 0.23468 L-asparagine + 0.23468 L-aspartate + 40.1701 ATP + 0.0078094 calcium(2+) + 0.0078094 Chloride + 0.0078094 Coenzyme A + 0.0078094 Co2+ + 0.029088 core oligosaccharide lipid A + 0.12988 CTP + 0.0078094 Cu2+ + 0.08898 L-cysteine + 0.011747 dATP + 0.011747 dCTP + 0.011747 dGTP + DNA replication + 0.02504 dTDP-L-rhamnose + 0.011747 dTTP + 0.0078094 Flavin adenine dinucleotide oxidized + 0.0078094 Fe2+ + 0.0078094 Fe3+ + 0.25601 L-glutamine + 0.25601 L-glutamate + 0.5958 Glycine + 0.2091 GTP + 34.7965 Water + 0.092623 L-histidine + 0.28255 L-isoleucine + 0.0078094 potassium + 0.02504 KDO(2)-lipid IV(A) with laurate + 0.43866 L-leucine + 0.33355 L-lysine + 0.14934 L-methionine + 0.0078094 magnesium + 0.0078094 Mn2+ + 0.0078094 Nicotinamide adenine dinucleotide + 0.0078094 Nicotinamide adenine dinucleotide phosphate + 0.18056 L-phenylalanine + 0.21543 L-proline + Protein biosynthesis + 0.0078094 Pyridoxal 5-phosphate + 0.0078094 Riboflavin + RNA transcription + 0.2097 L-serine + 0.0078094 sulfate + 0.24665 L-threonine + 0.055157 L-tryptophan + 0.13425 L-tyrosine + 0.029088 Undecaprenyl diphosphate + 0.14027 UTP + 0.4116 L-valine + 0.0078094 Zinc => 0.029088 Peptidoglycan polymer (n-1 subunits) + 40 ADP + 0.0078094 apoprotein + Produced biomass + 40 proton + 39.9922 hydrogenphosphate + 0.6024 Diphosphate